Reactions with no subsystem in Lactiplantibacillus plantarum (part 1 of 2)
Subsystem of Lactobacillus plantarum strain Nizo3894 (Tjmoutinho/Lactobacillus), a genome-scale metabolic model of Lactiplantibacillus plantarum. It holds 288 reactions and 246 genes.

- H2O + N-Acyl-L-aspartate ⇌ L-Aspartate + Carboxylic acid in the cytosol. N-Acyl-L-aspartate amidohydrolase (EC 3.5.1.15), encoded by 1590_._223_._peg_._1851.
- H2O + gly-asp-L ⇌ Glycine + L-Aspartate in the cytosol. aminopeptidase (EC 3.4.13.18), encoded by 1590_._223_._peg_._280 or 1590_._223_._peg_._1409.
- H2O + Gly-Phe ⇌ Glycine + L-Phenylalanine in the cytosol. Gly-Phe aminopeptidase (EC 3.4.11.2), encoded by 1590_._223_._peg_._280 or 1590_._223_._peg_._1409.
- H2O + L-alanylglycine ⇌ Glycine + L-Alanine in the cytosol. aminopeptidase (EC 3.4.13.18), encoded by 1590_._223_._peg_._280 or 1590_._223_._peg_._1409.
- H2O + Gly-Tyr ⇌ Glycine + L-Tyrosine in the cytosol. Gly-Try aminopeptidase (EC 3.4.11.2), encoded by 1590_._223_._peg_._280 or 1590_._223_._peg_._1409.
- H2O + Gly-Gln ⇌ Glycine + L-Glutamine in the cytosol. aminopeptidase (EC 3.4.13.18), encoded by 1590_._223_._peg_._280 or 1590_._223_._peg_._1409.
- H2O + Gly-Cys ⇌ Glycine + L-Cysteine in the cytosol. Gly-Cys aminopeptidase (EC 3.4.11.2), encoded by 1590_._223_._peg_._280 or 1590_._223_._peg_._1409.
- H2O + gly-glu-L ⇌ L-Glutamate + Glycine in the cytosol. methionyl aminopeptidase, encoded by 1590_._223_._peg_._280 or 1590_._223_._peg_._1409.
- ATP + L-Glutamate + 10-Formyltetrahydrofolate → ADP + Phosphate + H+ + 10-Formyl-THF-L-glutamate in the cytosol. 10-Formyltetrahydrofolate:L-glutamate ligase (ADP-forming) (EC 6.3.2.12, 6.3.2.17), encoded by (1590_._223_._peg_._1611 or 1590_._223_._peg_._3129) and (1590_._223_._peg_._1611 or 1590_._223_._peg_._3129).
- H2O + ala-L-glu-L ⇌ L-Glutamate + L-Alanine in the cytosol. methionyl aminopeptidase, encoded by 1590_._223_._peg_._280 or 1590_._223_._peg_._1409.
- 2-Oxoglutarate + 4-Hydroxy-L-glutamate ⇌ L-Glutamate + 4-Hydroxy-2-oxoglutarate in the cytosol. 4-Hydroxy-L-glutamate:2-oxoglutarate aminotransferase (EC 2.6.1.23), encoded by 1590_._223_._peg_._1278 or 1590_._223_._peg_._1908 or 1590_._223_._peg_._1909 or 1590_._223_._peg_._2156 or 1590_._223_._peg_._3216 or 1590_._223_._peg_._3218 or 1590_._223_._peg_._958.
- ATP + L-Glutamate + H+ ⇌ ADP + L-Glutamyl 1-phosphate in the cytosol. ATP:L-glutamate 1-phosphotransferase (EC 2.7.2.13), encoded by 1590_._223_._peg_._2080.
- 41.2914 ATP + 0.00793966 NAD + 0.00793966 NADP + 0.00793966 CoA + 0.00793966 FAD + 0.00793966 Pyridoxal phosphate + 0.00793966 S-Adenosyl-L-methionine + 0.261005 L-Glutamate + 0.00793966 Heme + 0.00793966 Mn2+ + 0.409331 Glycine + 0.00793966 Zn2+ + 0.267561 L-Alanine + 0.0424026 GTP + 0.323695 L-Lysine + 0.148326 L-Aspartate + 0.00793966 GSH + 0.00793966 Sulfate + 0.193398 L-Arginine + 0.0261242 CTP + 0.261005 L-Glutamine + 0.216753 L-Serine + 0.00793966 TPP + 0.00793966 Cu2+ + 0.113498 L-Methionine + 0.0282247 UTP + 0.00793966 Ca2+ + 0.0544956 L-Tryptophan + 0.176189 L-Phenylalanine + 41.257 H+ + 0.11104 L-Tyrosine + 0.056954 L-Cysteine + 0.00793966 Tetrahydrofolate + 0.00793966 Cl- + 0.34746 L-Leucine + 0.0149263 dATP + 0.00793966 Putrescine + 0.0819482 L-Histidine + 0.161028 L-Proline + 0.148326 L-Asparagine + 0.00793966 Co2+ + 0.307716 L-Valine + 0.186842 L-Threonine + 0.00793966 Calomide + 0.00793966 10-Formyltetrahydrofolate + 0.00793966 K+ + 0.00793966 Riboflavin + 0.0119486 dGTP + 0.00793966 Mg + 0.00793966 Spermidine + 0.270429 L-Isoleucine + 0.00793966 5-Methyltetrahydrofolate + 0.0119486 dCTP + 0.0149263 TTP + 0.00793966 Siroheme + 0.00180606 Bactoprenyl diphosphate + 0.00793966 Fe2+ + 0.00793966 fe3 + 0.00180606 tcam + 0.00793966 ACP + 0.00793966 2-Demethylmenaquinone 8 + 0.00793966 Menaquinone 8 + 0.00858713 phosphatidylethanolamine dioctadecanoyl + 0.00858713 Phosphatidylglycerol dioctadecanoyl + 0.00793966 Ubiquinone-8 + 0.00180606 Peptidoglycan polymer (n subunits) + 0.00180606 glycerol teichoic acid (n=45), linked, unsubstituted + 0.00180606 glycerol teichoic acid (n=45), linked, D-ala substituted + 0.00180606 glycerol teichoic acid (n=45), linked, glucose substituted + 0.00858713 Diisoheptadecanoylphosphatidylethanolamine + 0.00858713 Dianteisoheptadecanoylphosphatidylethanolamine + 0.00858713 Diisoheptadecanoylphosphatidylglycerol + 0.00858713 Dianteisoheptadecanoylphosphatidylglycerol + 0.00180606 Stearoyllipoteichoic acid (n=24), linked, unsubstituted + 0.00180606 Isoheptadecanoyllipoteichoic acid (n=24), linked, unsubstituted + 0.00180606 Anteisoheptadecanoyllipoteichoic acid (n=24), linked, unsubstituted + 0.00180606 Stearoyllipoteichoic acid (n=24), linked, glucose substituted + 0.00180606 Isoheptadecanoyllipoteichoic acid (n=24), linked, glucose substituted + 0.00180606 Anteisoheptadecanoyllipoteichoic acid (n=24), linked, glucose substituted + 0.00180606 Stearoyllipoteichoic acid (n=24), linked, N-acetyl-D-glucosamine + 0.00180606 Isoheptadecanoyllipoteichoic acid (n=24), linked, N-acetyl-D-glucosamine + 0.00180606 Anteisoheptadecanoyllipoteichoic acid (n=24), linked, N-acetyl-D-glucosamine + 0.00180606 Stearoyllipoteichoic acid (n=24), linked, D-alanine substituted + 0.00180606 Isoheptadecanoyllipoteichoic acid (n=24), linked, D-alanine substituted + 0.00180606 Anteisoheptadecanoyllipoteichoic acid (n=24), linked, D-alanine substituted + 0.00858713 Stearoylcardiolipin (B. subtilis) + 0.00858713 Isoheptadecanoylcardiolipin (B. subtilis) + 0.00858713 Anteisoheptadecanoylcardiolipin (B. subtilis) + Protein biosynthesis + DNA replication + RNA transcription → 45.354 H2O + 41.257 ADP + 41.2491 Phosphate + 0.184896 PPi + 0.00793966 Dimethylbenzimidazole + 0.00793966 Cobinamide + Biomass + 0.00793966 apo-ACP + 0.00722423 Peptidoglycan polymer (n-1 subunits) in the cytosol. GramPositiveBiomass auto biomass, no gene assigned.
- Prenol-45n teichoic acid-glucose substituted + Peptidoglycan polymer (n-1 subunits) ⇌ H+ + Undecaprenylphosphate + glycerol teichoic acid (n=45), linked, glucose substituted in the cytosol. Teichoic acid (glucose substituted) export (EC 3.6.3.40), encoded by 1590_._223_._peg_._362 and 1590_._223_._peg_._363.
- Prenol-45n teichoic acid + Peptidoglycan polymer (n-1 subunits) ⇌ H+ + Undecaprenylphosphate + glycerol teichoic acid (n=45), linked, unsubstituted in the cytosol. Teichoic acid (unsubstituted) export (EC 3.6.3.40), encoded by 1590_._223_._peg_._362 and 1590_._223_._peg_._363.
- Prenol-45n teichoic acid-alanine substituted + Peptidoglycan polymer (n-1 subunits) ⇌ H+ + Undecaprenylphosphate + glycerol teichoic acid (n=45), linked, D-ala substituted in the cytosol. Teichoic acid (D-alanine substituted) export (EC 3.6.3.40), encoded by 1590_._223_._peg_._362 and 1590_._223_._peg_._363.
- Undecaprenyl-diphospho-N-acetylmuramoyl--N-acetylglucosamine-L-ala-D-glu-meso-2-6-diaminopimeloyl-D-ala-D-ala + Peptidoglycan polymer (n-1 subunits) ⇌ Bactoprenyl diphosphate + Peptidoglycan polymer (n subunits) in the cytosol. Peptidoglycan subunit synthesis, encoded by 1590_._223_._peg_._1267 or 1590_._223_._peg_._3221.
- H2O + ala-L-Thr-L ⇌ L-Alanine + L-Threonine in the cytosol. methionyl aminopeptidase, encoded by 1590_._223_._peg_._280 or 1590_._223_._peg_._1409.
- H2O + Ala-Gln ⇌ L-Alanine + L-Glutamine in the cytosol. aminopeptidase (EC 3.4.13.18), encoded by 1590_._223_._peg_._280 or 1590_._223_._peg_._1409.
- H2O + ala-L-asp-L ⇌ L-Alanine + L-Aspartate in the cytosol. aminopeptidase (EC 3.4.13.18), encoded by 1590_._223_._peg_._280 or 1590_._223_._peg_._1409.
- H2O + Ala-His ⇌ L-Alanine + L-Histidine in the cytosol. aminopeptidase (EC 3.4.13.18), encoded by 1590_._223_._peg_._280 or 1590_._223_._peg_._1409.
- H2O + H+ + met-L-ala-L ⇌ L-Alanine + L-Methionine in the cytosol. methionyl aminopeptidase, encoded by 1590_._223_._peg_._280 or 1590_._223_._peg_._1409.
- H2O + Gly-Met ⇌ Glycine + L-Methionine in the cytosol. aminopeptidase (EC 3.4.13.18), encoded by 1590_._223_._peg_._280 or 1590_._223_._peg_._1409.
- H2O + Gly-Leu ⇌ Glycine + L-Leucine in the cytosol. Gly-Leu aminopeptidase (EC 3.4.11.2), encoded by 1590_._223_._peg_._280 or 1590_._223_._peg_._1409.
- H2O + Glycodeoxycholate ⇌ Glycine + Deoxycholate in the cytosol. Glycodeoxycholate amidohydrolase (EC 3.5.1.24), encoded by 1590_._223_._peg_._1065.
- H2O + gly-asn-L ⇌ Glycine + L-Asparagine in the cytosol. methionyl aminopeptidase, encoded by 1590_._223_._peg_._280 or 1590_._223_._peg_._1409.
- H2O + Taurodeoxycholate ⇌ Taurine + Deoxycholate in the cytosol. Taurodeoxycholate amidohydrolase (EC 3.5.1.24), encoded by 1590_._223_._peg_._1065.
- H2O + 2 NAD + L-Histidinol ⇌ 2 NADH + 3 H+ + L-Histidine in the cytosol. L-Histidinol:NAD+ oxidoreductase (EC 1.1.1.23), encoded by 1590_._223_._peg_._1813.
- ATP + L-Tyrosine + L-Cysteine + 1-deoxy-D-xylulose5-phosphate → H2O + CO2 + PPi + AMP + L-Alanine + 2 H+ + 4-Methyl-5--2-phosphoethyl-thiazole + 4-Hydroxy-benzylalcohol in the cytosol. thiazole phosphate synthesis, encoded by 1590_._223_._peg_._675.
- Succinate + H+ + Cystathionine ⇌ L-Cysteine + O-Succinyl-L-homoserine in the cytosol. O-Succinyl-L-homoserine succinate-lyase (adding cysteine) (EC 2.5.1.48), encoded by 1590_._223_._peg_._1868.
- H2O + O-Acylcarnitine ⇌ Carboxylic acid + H+ + Carnitine in the cytosol. O-Acylcarnitine acylhydrolase (EC 3.1.1.28), encoded by 1590_._223_._peg_._638.
- H2O + Amide ⇌ NH3 + Carboxylic acid in the cytosol. rxn07056 (EC 3.5.1.1, 3.5.1.12, 3.5.1.19), encoded by 1590_._223_._peg_._115 or 1590_._223_._peg_._1824 or 1590_._223_._peg_._2702 or 1590_._223_._peg_._2826.
- 24 UDP-glucose + Palmitoyllipoteichoic acid (n=24), linked, unsubstituted ⇌ 24 UDP + Palmitoyllipoteichoic acid (n=24), linked, glucose substituted in the cytosol. palmitoyl-lipoteichoic acid synthesis (n=24), linked, glucose substituted (EC 2.4.1.52), encoded by 1590_._223_._peg_._3141 or 1590_._223_._peg_._3142 or 1590_._223_._peg_._3143 or 1590_._223_._peg_._924.
- CoA + Myristoyl-ACP ⇌ Myristoyl-CoA + ACP in the cytosol. [Acyl-carrier-protein] acetyltransferase, encoded by 1590_._223_._peg_._1338.
- CoA + H+ + Octodecanoyl-ACP ⇌ strcoa + ACP in the cytosol. stearyl-ACP:[acyl-carrier-protein] transferase (EC 2.3.1.3), encoded by 1590_._223_._peg_._1338.
- CoA + 2 H+ + 13-methyl-tetra-decanoyl-ACP ⇌ fa3coa + ACP in the cytosol. 13-methyl-tetra-decanoyl-ACP:[acyl-carrier-protein] transferase (EC 2.3.1.0), encoded by 1590_._223_._peg_._1338.
- 2-Methylbutyryl-CoA + ACP ⇌ CoA + H+ + 2-methylbutyryl-ACP in the cytosol. 2-methylbutanoyl-CoA:[acyl-carrier-protein] transferase (EC 2.3.1.0), encoded by 1590_._223_._peg_._1338.
- Malonyl-acyl-carrierprotein- + 2-methylbutyryl-ACP → CO2 + ACP + 4-methyl-3-oxo-hexanoyl-ACP in the cytosol. 4-methyl-3-oxo-hexanoyl-ACP:malonyl-[acyl-carrier-protein] C-acyltransferase (decarboxylating) (EC 2.3.1.0), encoded by (1590_._223_._peg_._1340 or 1590_._223_._peg_._557) and 1590_._223_._peg_._1336.
- Isobutyryl-CoA + ACP ⇌ CoA + H+ + isobutyryl-ACP in the cytosol. 2-methylpropionyl-CoA:[acyl-carrier-protein] transferase (EC 2.3.1.0), encoded by 1590_._223_._peg_._1338.
- Malonyl-acyl-carrierprotein- + isobutyryl-ACP → CO2 + ACP + 4-methyl-3-oxo-pentanoyl-ACP in the cytosol. 2-methylpropionyl-ACP:malonyl-[acyl-carrier-protein] C-acyltransferase (decarboxylating) (EC 2.3.1.0), encoded by (1590_._223_._peg_._1340 or 1590_._223_._peg_._557) and 1590_._223_._peg_._1336.
- CoA + 2 H+ + 14-methyl-hexa-decanoyl-ACP ⇌ fa12coa + ACP in the cytosol. 14-methyl-hexa-decanoyl-ACP:[acyl-carrier-protein] transferase (EC 2.3.1.0), encoded by 1590_._223_._peg_._1338.
- Glycerol-3-phosphate + fa12coa → CoA + 1-anteisoheptadecanoyl-sn-glycerol 3-phosphate in the cytosol. anteisoheptadecanoyl-glycerol-3-phosphate O-acyltransferase (EC 2.3.1.15), no gene assigned.
- fa12coa + 1-anteisoheptadecanoyl-sn-glycerol 3-phosphate → CoA + H+ + 1,2-dianteisoheptadecanoyl-sn-glycerol 3-phosphate in the cytosol. anteisoheptadecanoyl-1-acylglycerol-3-phosphate O-acyltransferase (EC 2.3.1.51), no gene assigned.
- CTP + 1,2-dianteisoheptadecanoyl-sn-glycerol 3-phosphate ⇌ PPi + H+ + CDP-1,2-dianteisoheptadecanoylglycerol in the cytosol. anteisoheptadecanoyl-phosphatidate cytidylyltransferase (EC 2.7.7.41), encoded by 1590_._223_._peg_._1020.
- Glycerol-3-phosphate + CDP-1,2-dianteisoheptadecanoylglycerol ⇌ CMP + Dianteisoheptadecanoylphosphatidylglycerophosphate in the cytosol. anteisoheptadecanoyl-CDPdiacylglycerol:sn-glycerol-3-phosphate 3-phosphatidyltransferase (EC 2.7.8.5), encoded by 1590_._223_._peg_._1595.
- H2O + Dianteisoheptadecanoylphosphatidylglycerophosphate → Phosphate + H+ + Dianteisoheptadecanoylphosphatidylglycerol in the cytosol. anteisoheptadecanoyl-Phosphatidylglycerophosphate phosphohydrolase (EC 3.1.3.27), no gene assigned.
- 2 Dianteisoheptadecanoylphosphatidylglycerol → Glycerol + Anteisoheptadecanoylcardiolipin (B. subtilis) in the cytosol. anteisoheptadecanoyl-cardiolipin synthase, no gene assigned.
- H2O + Glycerophosphoglycerol ⇌ H+ + Glycerol-3-phosphate + Glycerol in the cytosol. Glycerophosphodiester phosphodiesterase (Glycerophosphoglycerol) (EC 3.1.4.46), encoded by 1590_._223_._peg_._1424 or 1590_._223_._peg_._1833 or 1590_._223_._peg_._3158.
- Glycerol-3-phosphate + CDP-1,2-diisopentadecanoylglycerol ⇌ CMP + Diisopentadecanoylphosphatidylglycerophosphate in the cytosol. isopentadecanoyl-CDPdiacylglycerol:sn-glycerol-3-phosphate 3-phosphatidyltransferase (EC 2.7.8.5), encoded by 1590_._223_._peg_._1595.
- Glycerol-3-phosphate + CDP-1,2-dianteisopentadecanoylglycerol ⇌ CMP + Dianteisopentadecanoylphosphatidylglycerophosphate in the cytosol. anteisopentadecanoyl-CDPdiacylglycerol:sn-glycerol-3-phosphate 3-phosphatidyltransferase (EC 2.7.8.5), encoded by 1590_._223_._peg_._1595.
- Glycerol-3-phosphate + CDP-1,2-dihexadecanoylglycerol ⇌ CMP + Phosphatidylglycerophosphate dihexadecanoyl in the cytosol. Phosphatidylglycerol synthase (n-C16:0) (EC 2.7.8.5), encoded by 1590_._223_._peg_._1595.
- Glycerol-3-phosphate + CDP-1,2-dioctadec-11-enoylglycerol ⇌ CMP + Phosphatidylglycerophosphate dioctadec-11-enoyl in the cytosol. Phosphatidylglycerol synthase (n-C18:1) (EC 2.7.8.5), encoded by 1590_._223_._peg_._1595.
- Glycerol-3-phosphate + CDP-1,2-diisohexadecanoylglycerol ⇌ CMP + Diisohexadecanoylphosphatidylglycerophosphate in the cytosol. isohexadecanoyl-CDPdiacylglycerol:sn-glycerol-3-phosphate 3-phosphatidyltransferase (EC 2.7.8.5), encoded by 1590_._223_._peg_._1595.
- Glycerol-3-phosphate + CDP-1,2-dioctadecanoylglycerol ⇌ CMP + Phosphatidylglycerophosphate dioctadecanoyl in the cytosol. Phosphatidylglycerol synthase (n-C18:0) (EC 2.7.8.5), encoded by 1590_._223_._peg_._1595.
- Glycerol-3-phosphate + CDP-1,2-ditetradec-7-enoylglycerol ⇌ CMP + Phosphatidylglycerophosphate ditetradec-7-enoyl in the cytosol. Phosphatidylglycerol synthase (n-C14:1) (EC 2.7.8.5), encoded by 1590_._223_._peg_._1595.
- Glycerol-3-phosphate + CDP-1,2-ditetradecanoylglycerol ⇌ CMP + Phosphatidylglycerophosphate ditetradecanoyl in the cytosol. Phosphatidylglycerol synthase (n-C14:0) (EC 2.7.8.5), encoded by 1590_._223_._peg_._1595.
- Glycerol-3-phosphate + CDP-1,2-diisoheptadecanoylglycerol ⇌ CMP + Diisoheptadecanoylphosphatidylglycerophosphate in the cytosol. isoheptadecanoyl-CDPdiacylglycerol:sn-glycerol-3-phosphate 3-phosphatidyltransferase (EC 2.7.8.5), encoded by 1590_._223_._peg_._1595.
- H2O + Diisoheptadecanoylphosphatidylglycerophosphate → Phosphate + H+ + Diisoheptadecanoylphosphatidylglycerol in the cytosol. isoheptadecanoyl-Phosphatidylglycerophosphate phosphohydrolase (EC 3.1.3.27), no gene assigned.
- 2 Diisoheptadecanoylphosphatidylglycerol → Glycerol + Isoheptadecanoylcardiolipin (B. subtilis) in the cytosol. isoheptadecanoyl-cardiolipin synthase, no gene assigned.
- Glycerol-3-phosphate + CDP-1,2-diisotetradecanoylglycerol ⇌ CMP + Diisotetradecanoylphosphatidylglycerophosphate in the cytosol. isotetradecanoyl-CDPdiacylglycerol:sn-glycerol-3-phosphate 3-phosphatidyltransferase (EC 2.7.8.5), encoded by 1590_._223_._peg_._1595.
- Glycerol-3-phosphate + CDP-1,2-didodecanoylglycerol ⇌ CMP + Phosphatidylglycerophosphate didodecanoyl in the cytosol. Phosphatidylglycerol synthase (n-C12:0) (EC 2.7.8.5), encoded by 1590_._223_._peg_._1595.
- Glycerol-3-phosphate + CDP-1,2-dihexadec-9-enoylglycerol ⇌ CMP + Phosphatidylglycerophosphate dihexadec-9-enoyl in the cytosol. Phosphatidylglycerol synthase (n-C16:1) (EC 2.7.8.5), encoded by 1590_._223_._peg_._1595.
- 2 H+ + Glycerol-3-phosphate + ocdca → H2O + 2-octadecanoyl-sn-glycerol 3-phosphate in the cytosol. Lysophospholipase L2 (2-acylglycerophosphotidate, n-C18:0) (EC 3.1.1.5), no gene assigned.
- H+ + ocdca + 2-octadecanoyl-sn-glycerol 3-phosphate → H2O + 1,2-dioctadecanoyl-sn-glycerol 3-phosphate in the cytosol. Phospholipase A1 (phosphatidate, n-C18:0) (periplasm) (EC 3.1.1.32), no gene assigned.
- CTP + 1,2-dioctadecanoyl-sn-glycerol 3-phosphate ⇌ PPi + H+ + CDP-1,2-dioctadecanoylglycerol in the cytosol. CDP-diacylglycerol synthetase (n-C18:0) (EC 2.7.7.41), encoded by 1590_._223_._peg_._1020.
- ADP + 1,2-dioctadecanoyl-sn-glycerol 3-phosphate → ATP + 1,2-Diacyl-sn-glycerol dioctadecanoyl in the cytosol. diacylglycerol kinase (n-C18:0) (EC 2.7.1.107), no gene assigned.
- UDP-glucose + 1,2-Diacyl-sn-glycerol dioctadecanoyl → UDP + Monoglucosyl-1,2 distearoylglycerol in the cytosol. stearoyl-UDP-glucosyltransferase (monoglucosyl), no gene assigned.
- UDP-glucose + Monoglucosyl-1,2 distearoylglycerol → UDP + Diglucosyl-1,2 distearoylglycerol in the cytosol. stearoyl-UDP-glucosyltransferase (diglucosyl), no gene assigned.
- 24 CDPglycerol + Diglucosyl-1,2 distearoylglycerol → 24 CMP + 24 H+ + Stearoyllipoteichoic acid (n=24), linked, unsubstituted in the cytosol. stearoyl-lipoteichoic acid synthesis (n=24), linked, unsubstituted (EC 2.7.8.12), no gene assigned.
- 24 UDP-glucose + Stearoyllipoteichoic acid (n=24), linked, unsubstituted ⇌ 24 UDP + Stearoyllipoteichoic acid (n=24), linked, glucose substituted in the cytosol. stearoyl-lipoteichoic acid synthesis (n=24), linked, glucose substituted (EC 2.4.1.52), encoded by 1590_._223_._peg_._3141 or 1590_._223_._peg_._3142 or 1590_._223_._peg_._3143 or 1590_._223_._peg_._924.
- 24 ATP + 24 D-Alanine + Stearoyllipoteichoic acid (n=24), linked, unsubstituted → 24 PPi + 24 AMP + 48 H+ + Stearoyllipoteichoic acid (n=24), linked, D-alanine substituted in the cytosol. stearoyl-lipoteichoic acid synthesis (n=24), unlinked, D-alanine substituted, encoded by 1590_._223_._peg_._1050.
- 24 UDP-N-acetylglucosamine + Stearoyllipoteichoic acid (n=24), linked, unsubstituted → 24 UDP + Stearoyllipoteichoic acid (n=24), linked, N-acetyl-D-glucosamine in the cytosol. stearoyl-lipoteichoic acid synthesis (n=24), linked, N-acetylglucosamine substituted (EC 2.7.8.-), no gene assigned.
- Glycerol-3-phosphate + fa11coa → CoA + 1-isoheptadecanoyl-sn-glycerol 3-phosphate in the cytosol. isoheptadecanoyl-glycerol-3-phosphate O-acyltransferase (EC 2.3.1.15), no gene assigned.
- fa11coa + 1-isoheptadecanoyl-sn-glycerol 3-phosphate → CoA + H+ + 1,2-diisoheptadecanoyl-sn-glycerol 3-phosphate in the cytosol. isoheptadecanoyl-1-acylglycerol-3-phosphate O-acyltransferase (EC 2.3.1.51), no gene assigned.
- CTP + 1,2-diisoheptadecanoyl-sn-glycerol 3-phosphate ⇌ PPi + H+ + CDP-1,2-diisoheptadecanoylglycerol in the cytosol. isoheptadecanoyl-phosphatidate cytidylyltransferase (EC 2.7.7.41), encoded by 1590_._223_._peg_._1020.
- L-Serine + CDP-1,2-diisoheptadecanoylglycerol → CMP + 2 H+ + Diisoheptadecanoylphosphatidylserine in the cytosol. isoheptadecanoyl-CDPdiacylglycerol-serine O-phosphatidyltransferase (EC 2.7.8.8), no gene assigned.
- 2 H+ + Diisoheptadecanoylphosphatidylserine → CO2 + Diisoheptadecanoylphosphatidylethanolamine in the cytosol. isoheptadecanoyl-phosphatidylserine decarboxylase (EC 4.1.1.65), no gene assigned.
- ADP + 1,2-diisoheptadecanoyl-sn-glycerol 3-phosphate → ATP + 1,2-Diisoheptadecanoyl-sn-glycerol in the cytosol. isoheptadecanoyl-Diacylglycerol kinase (EC 2.7.1.107), no gene assigned.
- UDP-glucose + 1,2-Diisoheptadecanoyl-sn-glycerol → UDP + Monoglucosyl-1,2 diisoheptadecanoylglycerol in the cytosol. isoheptadecanoyl-UDP-glucosyltransferase (monoglucosyl), no gene assigned.
- UDP-glucose + Monoglucosyl-1,2 diisoheptadecanoylglycerol → UDP + Diglucosyl-1,2 diisoheptadecanoylglycerol in the cytosol. isoheptadecanoyl-UDP-glucosyltransferase (diglucosyl), no gene assigned.
- 24 CDPglycerol + Diglucosyl-1,2 diisoheptadecanoylglycerol → 24 CMP + 24 H+ + Isoheptadecanoyllipoteichoic acid (n=24), linked, unsubstituted in the cytosol. isoheptadecanoyl-lipoteichoic acid synthesis (n=24), linked, unsubstituted (EC 2.7.8.12), no gene assigned.
- 24 UDP-glucose + Isoheptadecanoyllipoteichoic acid (n=24), linked, unsubstituted ⇌ 24 UDP + Isoheptadecanoyllipoteichoic acid (n=24), linked, glucose substituted in the cytosol. isoheptadecanoyl-lipoteichoic acid synthesis (n=24), linked, glucose substituted (EC 2.4.1.52), encoded by 1590_._223_._peg_._3141 or 1590_._223_._peg_._3142 or 1590_._223_._peg_._3143 or 1590_._223_._peg_._924.
- 24 ATP + 24 D-Alanine + Isoheptadecanoyllipoteichoic acid (n=24), linked, unsubstituted → 24 PPi + 24 AMP + 48 H+ + Isoheptadecanoyllipoteichoic acid (n=24), linked, D-alanine substituted in the cytosol. isoheptadecanoyl-lipoteichoic acid synthesis (n=24), unlinked, D-alanine substituted, encoded by 1590_._223_._peg_._1050.
- 24 UDP-N-acetylglucosamine + Isoheptadecanoyllipoteichoic acid (n=24), linked, unsubstituted → 24 UDP + Isoheptadecanoyllipoteichoic acid (n=24), linked, N-acetyl-D-glucosamine in the cytosol. isoheptadecanoyl-lipoteichoic acid synthesis (n=24), linked, N-acetylglucosamine substituted (EC 2.7.8.-), no gene assigned.
- L-Serine + CDP-1,2-dianteisoheptadecanoylglycerol → CMP + 2 H+ + Dianteisoheptadecanoylphosphatidylserine in the cytosol. anteisoheptadecanoyl-CDPdiacylglycerol-serine O-phosphatidyltransferase (EC 2.7.8.8), no gene assigned.
- 2 H+ + Dianteisoheptadecanoylphosphatidylserine → CO2 + Dianteisoheptadecanoylphosphatidylethanolamine in the cytosol. anteisoheptadecanoyl-phosphatidylserine decarboxylase (EC 4.1.1.65), no gene assigned.
- ADP + 1,2-dianteisoheptadecanoyl-sn-glycerol 3-phosphate → ATP + 1,2-Dianteisoheptadecanoyl-sn-glycerol in the cytosol. anteisoheptadecanoyl-Diacylglycerol kinase (EC 2.7.1.107), no gene assigned.
- UDP-glucose + 1,2-Dianteisoheptadecanoyl-sn-glycerol → UDP + Monoglucosyl-1,2 dianteisoheptadecanoylglycerol in the cytosol. anteisoheptadecanoyl-UDP-glucosyltransferase (monoglucosyl), no gene assigned.
- UDP-glucose + Monoglucosyl-1,2 dianteisoheptadecanoylglycerol → UDP + Diglucosyl-1,2 dianteisoheptadecanoylglycerol in the cytosol. anteisoheptadecanoyl-UDP-glucosyltransferase (diglucosyl), no gene assigned.
- 24 CDPglycerol + Diglucosyl-1,2 dianteisoheptadecanoylglycerol → 24 CMP + 24 H+ + Anteisoheptadecanoyllipoteichoic acid (n=24), linked, unsubstituted in the cytosol. anteisoheptadecanoyl-lipoteichoic acid synthesis (n=24), linked, unsubstituted (EC 2.7.8.12), no gene assigned.
- 24 UDP-glucose + Anteisoheptadecanoyllipoteichoic acid (n=24), linked, unsubstituted ⇌ 24 UDP + Anteisoheptadecanoyllipoteichoic acid (n=24), linked, glucose substituted in the cytosol. anteisoheptadecanoyl-lipoteichoic acid synthesis (n=24), linked, glucose substituted (EC 2.4.1.52), encoded by 1590_._223_._peg_._3141 or 1590_._223_._peg_._3142 or 1590_._223_._peg_._3143 or 1590_._223_._peg_._924.
- 24 ATP + 24 D-Alanine + Anteisoheptadecanoyllipoteichoic acid (n=24), linked, unsubstituted → 24 PPi + 24 AMP + 48 H+ + Anteisoheptadecanoyllipoteichoic acid (n=24), linked, D-alanine substituted in the cytosol. anteisoheptadecanoyl-lipoteichoic acid synthesis (n=24), unlinked, D-alanine substituted, encoded by 1590_._223_._peg_._1050.
- 24 UDP-N-acetylglucosamine + Anteisoheptadecanoyllipoteichoic acid (n=24), linked, unsubstituted → 24 UDP + Anteisoheptadecanoyllipoteichoic acid (n=24), linked, N-acetyl-D-glucosamine in the cytosol. anteisoheptadecanoyl-lipoteichoic acid synthesis (n=24), linked, N-acetylglucosamine substituted (EC 2.7.8.-), no gene assigned.
- CoA + 2 H+ + 12-methyl-tetra-decanoyl-ACP ⇌ fa4coa + ACP in the cytosol. 12-methyl-tetra-decanoyl-ACP:[acyl-carrier-protein] transferase (EC 2.3.1.0), encoded by 1590_._223_._peg_._1338.
- CoA + 2 H+ + 12-methyl-tridecanoyl-ACP ⇌ fa1coa + ACP in the cytosol. 12-methyl-tridecanoyl-ACP:[acyl-carrier-protein] transferase (EC 2.3.1.0), encoded by 1590_._223_._peg_._1338.
- CoA + 2 H+ + 15-methyl-hexa-decanoyl-ACP ⇌ fa11coa + ACP in the cytosol. 15-methyl-hexa-decanoyl-ACP:[acyl-carrier-protein] transferase (EC 2.3.1.0), encoded by 1590_._223_._peg_._1338.
- CoA + 2 H+ + 14-methyl-pentadecanoyl-ACP ⇌ fa6coa + ACP in the cytosol. 14-methyl-pentadecanoyl-ACP:[acyl-carrier-protein] transferase (EC 2.3.1.0), encoded by 1590_._223_._peg_._1338.
- Isovaleryl-CoA + ACP ⇌ CoA + H+ + isovaleryl-ACP in the cytosol. 3-methylbutanoyl-CoA:[acyl-carrier-protein] transferase (EC 2.3.1.0), encoded by 1590_._223_._peg_._1338.
- Malonyl-acyl-carrierprotein- + isovaleryl-ACP → CO2 + ACP + 5-methyl-3-oxo-hexanoyl-ACP in the cytosol. 3-methylbutanoyl-ACP:malonyl-[acyl-carrier-protein] C-acyltransferase (decarboxylating) (EC 2.3.1.0), encoded by (1590_._223_._peg_._1340 or 1590_._223_._peg_._557) and 1590_._223_._peg_._1336.
- NADPH + H+ + 5-methyl-3-oxo-hexanoyl-ACP → NADP + 5-methyl-3-hydroxy-hexanoyl-ACP in the cytosol. 5-methyl-3-oxo-hexanoyl-ACP:NADP+ oxidoreductase (EC 1.1.1.0), no gene assigned.
- 5-methyl-3-hydroxy-hexanoyl-ACP → H2O + 5-methyl-trans-hex-2-enoyl-ACP in the cytosol. 5-methyl-3-hydroxy-hexanoyl-ACP hydro-lyase (EC 4.2.1.0), no gene assigned.
- NADH + H+ + 5-methyl-trans-hex-2-enoyl-ACP → NAD + 5-methyl-hexanoyl-ACP in the cytosol. 5-methyl-trans-hex-2-enoyl-ACP:NAD+ oxidoreductase (A-specific) (EC 1.3.1.0), encoded by 1590_._223_._peg_._1330.
- Malonyl-acyl-carrierprotein- + 5-methyl-hexanoyl-ACP → CO2 + ACP + 7-methyl-3-oxo-octanoyl-ACP in the cytosol. 5-methyl-hexanoyl-ACP:malonyl-[acyl-carrier-protein] C-acyltransferase (decarboxylating) (EC 2.3.1.0), encoded by (1590_._223_._peg_._1340 or 1590_._223_._peg_._557) and 1590_._223_._peg_._1336.
- NADPH + H+ + 7-methyl-3-oxo-octanoyl-ACP → NADP + 7-methyl-3-hydroxy-octanoyl-ACP in the cytosol. 7-methyl-3-oxo-octanoyl-ACP:NADP+ oxidoreductase (EC 1.1.1.0), no gene assigned.
- 7-methyl-3-hydroxy-octanoyl-ACP → H2O + 7-methyl-trans-oct-2-enoyl-ACP in the cytosol. 7-methyl-3-hydroxy-octanoyl-ACP hydro-lyase (EC 4.2.1.0), no gene assigned.
- NADH + H+ + 7-methyl-trans-oct-2-enoyl-ACP → NAD + 7-methyl-octanoyl-ACP in the cytosol. 7-methyl-trans-oct-2-enoyl-ACP:NAD+ oxidoreductase (A-specific) (EC 1.3.1.0), encoded by 1590_._223_._peg_._1330.
- Malonyl-acyl-carrierprotein- + 7-methyl-octanoyl-ACP → CO2 + ACP + 9-methyl-3-oxo-decanoyl-ACP in the cytosol. 7-methyl-octanoyl-ACP:malonyl-[acyl-carrier-protein] C-acyltransferase (decarboxylating) (EC 2.3.1.0), encoded by (1590_._223_._peg_._1340 or 1590_._223_._peg_._557) and 1590_._223_._peg_._1336.
- NADPH + H+ + 9-methyl-3-oxo-decanoyl-ACP → NADP + 9-methyl-3-hydroxy-decanoyl-ACP in the cytosol. 9-methyl-3-oxo-decanoyl-ACP:NADP+ oxidoreductase (EC 1.1.1.0), no gene assigned.
- 9-methyl-3-hydroxy-decanoyl-ACP → H2O + 9-methyl-trans-dec-2-enoyl-ACP in the cytosol. 9-methyl-3-hydroxy-decanoyl-ACP hydro-lyase (EC 4.2.1.0), no gene assigned.
- NADH + H+ + 9-methyl-trans-dec-2-enoyl-ACP → NAD + 9-methyl-decanoyl-ACP in the cytosol. 9-methyl-trans-dec-2-enoyl-ACP:NAD+ oxidoreductase (A-specific) (EC 1.3.1.0), encoded by 1590_._223_._peg_._1330.
- Malonyl-acyl-carrierprotein- + 9-methyl-decanoyl-ACP → CO2 + ACP + 11-methyl-3-oxo-dodecanoyl-ACP in the cytosol. 9-methyl-decanoyl-ACP:malonyl-[acyl-carrier-protein] C-acyltransferase (decarboxylating) (EC 2.3.1.0), encoded by (1590_._223_._peg_._1340 or 1590_._223_._peg_._557) and 1590_._223_._peg_._1336.
- NADPH + H+ + 11-methyl-3-oxo-dodecanoyl-ACP → NADP + 11-methyl-3-hydroxy-dodecanoyl-ACP in the cytosol. 11-methyl-3-oxo-dodecanoyl-ACP:NADP+ oxidoreductase (EC 1.1.1.0), no gene assigned.
- 11-methyl-3-hydroxy-dodecanoyl-ACP → H2O + 11-methyl-trans-dodec-2-enoyl-ACP in the cytosol. 11-methyl-3-hydroxy-dodecanoyl-ACP hydro-lyase (EC 4.2.1.0), no gene assigned.
- NADH + H+ + 11-methyl-trans-dodec-2-enoyl-ACP → NAD + 11-methyl-dodecanoyl-ACP in the cytosol. 11-methyl-trans-dodec-2-enoyl-ACP:NAD+ oxidoreductase (A-specific) (EC 1.3.1.0), encoded by 1590_._223_._peg_._1330.
- Malonyl-acyl-carrierprotein- + 11-methyl-dodecanoyl-ACP → CO2 + ACP + 13-methyl-3-oxo-tetra-decanoyl-ACP in the cytosol. 11-methyl-dodecanoyl-ACP:malonyl-[acyl-carrier-protein] C-acyltransferase (decarboxylating) (EC 2.3.1.0), encoded by (1590_._223_._peg_._1340 or 1590_._223_._peg_._557) and 1590_._223_._peg_._1336.
- NADPH + H+ + 13-methyl-3-oxo-tetra-decanoyl-ACP → NADP + 13-methyl-3-hydroxy-tetra-decanoyl-ACP in the cytosol. 13-methyl-3-oxo-tetra-decanoyl-ACP:NADP+ oxidoreductase (EC 1.1.1.0), no gene assigned.
- 13-methyl-3-hydroxy-tetra-decanoyl-ACP → H2O + 13-methyl-trans-tetra-dec-2-enoyl-ACP in the cytosol. 13-methyl-3-hydroxy-tetra-decanoyl-ACP hydro-lyase (EC 4.2.1.0), no gene assigned.
- NADH + H+ + 13-methyl-trans-tetra-dec-2-enoyl-ACP → NAD + 13-methyl-tetra-decanoyl-ACP in the cytosol. 13-methyl-trans-tetra-dec-2-enoyl-ACP:NAD+ oxidoreductase (A-specific) (EC 1.3.1.0), encoded by 1590_._223_._peg_._1330.
- Malonyl-acyl-carrierprotein- + 13-methyl-tetra-decanoyl-ACP → CO2 + ACP + 15-methyl-3-oxo-hexa-decanoyl-ACP in the cytosol. 13-methyl-tetra-decanoyl-ACP:malonyl-[acyl-carrier-protein] C-acyltransferase (decarboxylating) (EC 2.3.1.0), encoded by (1590_._223_._peg_._1340 or 1590_._223_._peg_._557) and 1590_._223_._peg_._1336.
- NADPH + H+ + 15-methyl-3-oxo-hexa-decanoyl-ACP → NADP + 15-methyl-3-hydroxy-hexa-decanoyl-ACP in the cytosol. 15-methyl-3-oxo-hexa-decanoyl-ACP:NADP+ oxidoreductase (EC 1.1.1.0), no gene assigned.
- 15-methyl-3-hydroxy-hexa-decanoyl-ACP → H2O + 15-methyl-trans-hexa-dec-2-enoyl-ACP in the cytosol. 15-methyl-3-hydroxy-hexa-decanoyl-ACP hydro-lyase (EC 4.2.1.0), no gene assigned.
- NADH + H+ + 15-methyl-trans-hexa-dec-2-enoyl-ACP → NAD + 15-methyl-hexa-decanoyl-ACP in the cytosol. 15-methyl-trans-hexa-dec-2-enoyl-ACP:NAD+ oxidoreductase (A-specific) (EC 1.3.1.0), encoded by 1590_._223_._peg_._1330.
- NADPH + H+ + 4-methyl-3-oxo-hexanoyl-ACP → NADP + 4-methyl-3-hydroxy-hexanoyl-ACP in the cytosol. 4-methyl-3-oxo-hexanoyl-ACP:NADP+ oxidoreductase (EC 1.1.1.0), no gene assigned.
- 4-methyl-3-hydroxy-hexanoyl-ACP → H2O + 4-methyl-trans-hex-2-enoyl-ACP in the cytosol. 4-methyl-3-hydroxy-hexanoyl-ACP hydro-lyase (EC 4.2.1.0), no gene assigned.
- NADH + H+ + 4-methyl-trans-hex-2-enoyl-ACP → NAD + 4-methyl-hexanoyl-ACP in the cytosol. 4-methyl-trans-hex-2-enoyl-ACP:NAD+ oxidoreductase (A-specific) (EC 1.3.1.0), encoded by 1590_._223_._peg_._1330.
- Malonyl-acyl-carrierprotein- + 4-methyl-hexanoyl-ACP → CO2 + ACP + 6-methyl-3-oxo-octanoyl-ACP in the cytosol. 4-methyl-hexanoyl-ACP:malonyl-[acyl-carrier-protein] C-acyltransferase (decarboxylating) (EC 2.3.1.0), encoded by (1590_._223_._peg_._1340 or 1590_._223_._peg_._557) and 1590_._223_._peg_._1336.
- NADPH + H+ + 6-methyl-3-oxo-octanoyl-ACP → NADP + 6-methyl-3-hydroxy-octanoyl-ACP in the cytosol. 6-methyl-3-oxo-octanoyl-ACP:NADP+ oxidoreductase (EC 1.1.1.0), no gene assigned.
- 6-methyl-3-hydroxy-octanoyl-ACP → H2O + 6-methyl-trans-oct-2-enoyl-ACP in the cytosol. 6-methyl-3-hydroxy-octanoyl-ACP hydro-lyase (EC 4.2.1.0), no gene assigned.
- NADH + H+ + 6-methyl-trans-oct-2-enoyl-ACP → NAD + 6-methyl-octanoyl-ACP in the cytosol. 6-methyl-trans-oct-2-enoyl-ACP:NAD+ oxidoreductase (A-specific) (EC 1.3.1.0), encoded by 1590_._223_._peg_._1330.
- Malonyl-acyl-carrierprotein- + 6-methyl-octanoyl-ACP → CO2 + ACP + 8-methyl-3-oxo-decanoyl-ACP in the cytosol. 6-methyl-octanoyl-ACP:malonyl-[acyl-carrier-protein] C-acyltransferase (decarboxylating) (EC 2.3.1.0), encoded by (1590_._223_._peg_._1340 or 1590_._223_._peg_._557) and 1590_._223_._peg_._1336.
- NADPH + H+ + 8-methyl-3-oxo-decanoyl-ACP → NADP + 8-methyl-3-hydroxy-decanoyl-ACP in the cytosol. 8-methyl-3-oxo-decanoyl-ACP:NADP+ oxidoreductase (EC 1.1.1.0), no gene assigned.
- 8-methyl-3-hydroxy-decanoyl-ACP → H2O + 8-methyl-trans-dec-2-enoyl-ACP in the cytosol. 8-methyl-3-hydroxy-decanoyl-ACP hydro-lyase (EC 4.2.1.0), no gene assigned.
- NADH + H+ + 8-methyl-trans-dec-2-enoyl-ACP → NAD + 8-methyl-decanoyl-ACP in the cytosol. 8-methyl-trans-dec-2-enoyl-ACP:NAD+ oxidoreductase (A-specific) (EC 1.3.1.0), encoded by 1590_._223_._peg_._1330.
- Malonyl-acyl-carrierprotein- + 8-methyl-decanoyl-ACP → CO2 + ACP + 10-methyl-3-oxo-dodecanoyl-ACP in the cytosol. 8-methyl-decanoyl-ACP:malonyl-[acyl-carrier-protein] C-acyltransferase (decarboxylating) (EC 2.3.1.0), encoded by (1590_._223_._peg_._1340 or 1590_._223_._peg_._557) and 1590_._223_._peg_._1336.
- NADPH + H+ + 10-methyl-3-oxo-dodecanoyl-ACP → NADP + 10-methyl-3-hydroxy-dodecanoyl-ACP in the cytosol. 10-methyl-3-oxo-dodecanoyl-ACP:NADP+ oxidoreductase (EC 1.1.1.0), no gene assigned.
- 10-methyl-3-hydroxy-dodecanoyl-ACP → H2O + 10-methyl-trans-dodec-2-enoyl-ACP in the cytosol. 10-methyl-3-hydroxy-dodecanoyl-ACP hydro-lyase (EC 4.2.1.0), no gene assigned.
- NADH + H+ + 10-methyl-trans-dodec-2-enoyl-ACP → NAD + 10-methyl-dodecanoyl-ACP in the cytosol. 10-methyl-trans-dodec-2-enoyl-ACP:NAD+ oxidoreductase (A-specific) (EC 1.3.1.0), encoded by 1590_._223_._peg_._1330.
- Malonyl-acyl-carrierprotein- + 10-methyl-dodecanoyl-ACP → CO2 + ACP + 12-methyl-3-oxo-tetra-decanoyl-ACP in the cytosol. 10-methyl-dodecanoyl-ACP:malonyl-[acyl-carrier-protein] C-acyltransferase (decarboxylating) (EC 2.3.1.0), encoded by (1590_._223_._peg_._1340 or 1590_._223_._peg_._557) and 1590_._223_._peg_._1336.
- NADPH + H+ + 12-methyl-3-oxo-tetra-decanoyl-ACP → NADP + 12-methyl-3-hydroxy-tetra-decanoyl-ACP in the cytosol. 12-methyl-3-oxo-tetra-decanoyl-ACP:NADP+ oxidoreductase (EC 1.1.1.0), no gene assigned.
- 12-methyl-3-hydroxy-tetra-decanoyl-ACP → H2O + 12-methyl-trans-tetra-dec-2-enoyl-ACP in the cytosol. 12-methyl-3-hydroxy-tetra-decanoyl-ACP hydro-lyase (EC 4.2.1.0), no gene assigned.